Sulfur metabolism in Streptococcus gallolyticus (strain ATCC BAA-2069)
Subsystem of Path2Models BMID000000141209, a genome-scale metabolic model of Streptococcus gallolyticus (strain ATCC BAA-2069). It holds 4 reactions and 4 genes.
The model assigns no subsystems; reactions are grouped by the KEGG pathway of their KEGG reaction, so a group may be only a fragment of its pathway. Arrows are two-way because the pipeline did not curate directions.

1. O3-acetyl-L-serine:hydrogen-sulfide 2-amino-2-carboxyethyltransferase (MNXR30965_i), EC 2.5.1.47, 2.5.1.49, 2.5.1.65, 4.2.99.8
   acetate + L-cysteine zwitterion ⇌ O-acetyl-L-serine zwitterion + hydrogen sulfide  (intracellular)
   Genes: SGGBAA2069_c04360

2. acetyl-CoA:L-serine O-acetyltransferase (MNXR4808_i), EC 2.3.1.30
   CoA + O-acetyl-L-serine zwitterion ⇌ acetyl-CoA(4-) + L-serine  (intracellular)
   Genes: SGGBAA2069_c02400

3. O4-succinyl-L-homoserine:hydrogen sulfide S-(3-amino-3-carboxypropyl)transferase (MNXR32404_i), EC 2.5.1.-, 2.5.1.48, 4.2.99.9
   O-succinyl-L-homoserinate(1-) + hydrogen sulfide ⇌ homocysteine zwitterion + succinate(2-)  (intracellular)
   Genes: SGGBAA2069_c17270

4. Succinyl-CoA:L-homoserine O-succinyltransferase (MNXR3051_i), EC 2.3.1.46
   CoA + O-succinyl-L-homoserinate(1-) ⇌ L-homoserine zwitterion + succinyl-CoA(5-)  (intracellular)
   Genes: SGGBAA2069_c07980